Pathway: Nucleotide excision repair - Roseburia intestinalis M50/1
KEGG pathway rim03420
Organism: Roseburia intestinalis M50/1 (Prokaryotes > Bacteria > Clostridia > Roseburia)
Genes are placed on KEGG's reference pathway by orthology. The organism may not use every step.
Class: Genetic Information Processing > Replication and repair

Nucleotide excision repair (NER) is a mechanism to recognize and repair bulky DNA damage caused by compounds, environmental carcinogens, and exposure to UV-light. In humans hereditary defects in the NER pathway are linked to at least three diseases: xeroderma pigmentosum (XP), Cockayne syndrome (CS), and trichothiodystrophy (TTD). The repair of damaged DNA involves at least 30 polypeptides within two different sub-pathways of NER known as transcription-coupled repair (TCR-NER) and global genome repair (GGR-NER). TCR refers to the expedited repair of lesions located in the actively transcribed strand of genes by RNA polymerase II (RNAP II). In GGR-NER the first step of damage recognition involves XPC-hHR23B complex together with XPE complex (in prokaryotes, uvrAB complex). The following steps of GGR-NER and TCR-NER are similar.

## Genes
  ROI_15620: transcription-repair coupling factor [K03723; EC 5.6.2.4]
  ROI_27770: Excinuclease ATPase subunit [K03701]
  ROI_04170: excinuclease ABC, B subunit [K03702]
  ROI_32130: Superfamily I DNA and RNA helicases [K03657; EC 5.6.2.4]
  ROI_38090: ATP-dependent DNA helicase PcrA [K03657; EC 5.6.2.4]
  ROI_17580: haloacid dehalogenase superfamily, subfamily IA, variant 3 with third motif having DD or ED/haloacid dehalogenase superfamily, subfamily IA, variant 1 with third motif having Dx(3-4)D or Dx(3-4)E [K03657; EC 5.6.2.4]
  ROI_20750: Superfamily I DNA and RNA helicases [K03657; EC 5.6.2.4]
  ROI_10370: DNA polymerase I [K02335; EC 2.7.7.7]
  ROI_25180: DNA ligase, NAD-dependent [K01972; EC 6.5.1.2]
  ROI_38810: DEAD_2. [K10844; EC 5.6.2.3]
